One subsystem of SRR9206137.asm1 (Gibbons-Lab/2021_microbiome_course_data), a genome-scale metabolic model of an organism or community that the file does not name: 7 reactions and 5 genes.
The model file names no subsystems; reactions are grouped by the subsystem or pathway that their identifiers have in BiGG, VMH, KEGG or MetaCyc, so a group may be only a fragment of its pathway.

1. Fatty acid  CoA ligase  hexadecanoate, EC 6.2.1.3
   ATP + Coenzyme A + Hexadecanoate (n-C16:0) → AMP + Palmitoyl-CoA (n-C16:0CoA) + Diphosphate  (cytosol)
   Genes: k141_25_6 or k141_25_82 or k141_35_19 or k141_53_15 or k141_94_88

2. Fatty acid  CoA ligase  hexadecenoate
   ATP + Coenzyme A + Hexadecenoate (n-C16:1) → AMP + Hexadecenoyl-CoA (n-C16:1CoA) + Diphosphate  (cytosol)
   Genes: k141_25_6 or k141_25_82 or k141_35_19 or k141_53_15 or k141_94_88

3. Fatty acid  CoA ligase  octadecanoate, EC 6.2.1.3
   ATP + Coenzyme A + Octadecanoate (n-C18:0) → AMP + Diphosphate + Stearoyl-CoA (n-C18:0CoA)  (cytosol)
   Genes: k141_25_6 or k141_25_82 or k141_35_19 or k141_53_15 or k141_94_88

4. Fatty acid  CoA ligase  octadecenoate
   ATP + Coenzyme A + Octadecenoate (n-C18:1) → AMP + Octadecenoyl-CoA (n-C18:1CoA) + Diphosphate  (cytosol)
   Genes: k141_25_6 or k141_25_82 or k141_35_19 or k141_53_15 or k141_94_88

5. Fatty-acid--CoA ligase
   ATP + Coenzyme A + Vaccenic acid → AMP + Diphosphate + Vaccenyl coenzyme A  (cytosol)
   Genes: k141_25_6 or k141_53_15 or k141_94_88

6. Linoleic acid:CoA ligase (AMP-forming), EC 6.2.1.3
   ATP + Coenzyme A + Linoleic acid (all cis C18:2) n-6 → AMP + Linoleic coenzyme A + Diphosphate  (cytosol)
   Genes: k141_25_6 or k141_25_82 or k141_35_19 or k141_53_15 or k141_94_88

7. Fatty-acid--CoA ligase (octanoate), EC 6.2.1.3
   ATP + Coenzyme A + Octanoate (n-C8:0) → AMP + Octanoyl-CoA (n-C8:0CoA) + Diphosphate  (cytosol)
   Genes: k141_25_6 or k141_25_82 or k141_35_19 or k141_53_15 or k141_94_88

Genes: k141_25_6, k141_25_82, k141_35_19, k141_53_15, k141_94_88

Subsystem: Fatty acid activation